Reactions with no subsystem in Saccharomyces cerevisiae S288C (part 1 of 5)
Subsystem of ecYeast7 (DD-DeCaF/model), a genome-scale metabolic model of Saccharomyces cerevisiae S288C. It holds 1615 reactions and 10 genes.

1. 3-hexaprenyl-4,5-dihydroxybenzoate hydroxylase (r_0043)
   3-hexaprenyl-4-hydroxybenzoic acid + 0.5 oxygen -> 3-hexaprenyl-4,5-dihydroxybenzoic acid  (cytoplasm)

2. 4-hydroxybenzoate formation (r_0070)
   4-hydroxybenzoyl-CoA + H2O -> 4-hydroxybenzoate + coenzyme A + H+  (mitochondrion)

3. 5'-nucleotidase (CMP) (r_0076)
   CMP + H2O -> cytidine + phosphate  (cytoplasm)
   Genes: PHM8 [YER037W] or SDT1 [YGL224C]

4. r_0314No1
   5.78704e-05 prot_Q06549 + cytidine + H+ + H2O -> ammonium + uridine  (cytoplasm)

5. pyrimidine-nucleoside phosphorylase (uracil) (r_2031)
   phosphate + uridine -> alpha-D-ribose 1-phosphate + uracil  (cytoplasm)

6. pyrimidine-nucleoside phosphorylase (uracil) (reversible) (r_2031_REV)
   alpha-D-ribose 1-phosphate + uracil -> phosphate + uridine  (cytoplasm)

7. r_1077No1
   0.0301932 prot_P27515 + ATP + uridine -> ADP + H+ + UMP  (cytoplasm)

8. 5'-nucleotidase (UMP) (r_0078)
   H2O + UMP -> phosphate + uridine  (cytoplasm)
   Genes: PHM8 [YER037W] or SDT1 [YGL224C]

9. r_1078No1
   0.0301932 prot_P27515 + GTP + uridine -> GDP + H+ + UMP  (cytoplasm)

10. yeast 8 biomass pseudoreaction (r_4041)
   1.00885 (1->3)-beta-D-glucan [cell envelope] + 0.337074 (1->6)-beta-D-glucan [cell envelope] + 0.383181 Ala-tRNA(Ala) [cytoplasm] + 0.046 AMP [cytoplasm] + 0.134213 Arg-tRNA(Arg) [cytoplasm] + 0.0849378 Asn-tRNA(Asn) [cytoplasm] + 0.248466 Asp-tRNA(Asp) [cytoplasm] + 61.978 ATP [cytoplasm] + 1.18604e-06 chitin [cytoplasm] + 0.0447 CMP [cytoplasm] + 0.00551219 Cys-tRNA(Cys) [cytoplasm] + 0.0036 dAMP [cytoplasm] + 0.0024 dCMP [cytoplasm] + 0.0024 dGMP [cytoplasm] + 0.0036 dTMP [cytoplasm] + 0.088028 Gln-tRNA(Gln) [cytoplasm] + 0.252057 Glu-tRNA(Glu) [cytoplasm] + 0.242536 Gly-tRNA(Gly) [cytoplasm] + 0.614964 glycogen [cytoplasm] + 0.046 GMP [cytoplasm] + 61.978 H2O [cytoplasm] + 0.0553724 His-tRNA(His) [cytoplasm] + 0.160939 Ile-tRNA(Ile) [cytoplasm] + 0.247547 Leu-tRNA(Leu) [cytoplasm] + lipid [cytoplasm] + 0.239028 Lys-tRNA(Lys) [cytoplasm] + 0.958205 mannan [cytoplasm] + 0.0423436 Met-tRNA(Met) [cytoplasm] + 0.111831 Phe-tRNA(Phe) [cytoplasm] + 0.137554 Pro-tRNA(Pro) [cytoplasm] + 0.00099 riboflavin [cytoplasm] + 0.154842 Ser-tRNA(Ser) [cytoplasm] + 0.02 sulphate [cytoplasm] + 0.159853 Thr-tRNA(Thr) [cytoplasm] + 0.0277534 trehalose [cytoplasm] + 0.0237191 Trp-tRNA(Trp) [cytoplasm] + 0.0851883 Tyr-tRNA(Tyr) [cytoplasm] + 0.0599 UMP [cytoplasm] + 0.220989 Val-tRNA(Val) [cytoplasm] + 1e-06 heme a [cytoplasm] -> 61.978 ADP [cytoplasm] + biomass [cytoplasm] + 62.007 H+ [cytoplasm] + 61.402 phosphate [cytoplasm] + 0.383181 tRNA(Ala), cytoplasmic [cytoplasm] + 0.134213 tRNA(Arg), cytoplasmic [cytoplasm] + 0.0849378 tRNA(Asn), cytoplasmic [cytoplasm] + 0.248466 tRNA(Asp), cytoplasmic [cytoplasm] + 0.00551219 tRNA(Cys), cytoplasmic [cytoplasm] + 0.088028 tRNA(Gln), cytoplasmic [cytoplasm] + 0.252057 tRNA(Glu), cytoplasmic [cytoplasm] + 0.242536 tRNA(Gly), cytoplasmic [cytoplasm] + 0.0553724 tRNA(His), cytoplasmic [cytoplasm] + 0.160939 tRNA(Ile), cytoplasmic [cytoplasm] + 0.247547 tRNA(Leu), cytoplasmic [cytoplasm] + 0.239028 tRNA(Lys), cytoplasmic [cytoplasm] + 0.0423436 tRNA(Met), cytoplasmic [cytoplasm] + 0.111831 tRNA(Phe), cytoplasmic [cytoplasm] + 0.137554 tRNA(Pro), cytoplasmic [cytoplasm] + 0.154842 tRNA(Ser), cytoplasmic [cytoplasm] + 0.159853 tRNA(Thr), cytoplasmic [cytoplasm] + 0.0237191 tRNA(Trp), cytoplasmic [cytoplasm] + 0.0851883 tRNA(Tyr), cytoplasmic [cytoplasm] + 0.220989 tRNA(Val), cytoplasmic [cytoplasm]

11. r_0157No1
   2.31481e-06 prot_P40825 + ATP + L-alanine + tRNA(Ala), cytoplasmic -> Ala-tRNA(Ala) + AMP + diphosphate  (cytoplasm)

12. r_0313No1
   1.95618e-06 prot_P53852 + ATP + L-cysteine + tRNA(Cys), cytoplasmic -> AMP + Cys-tRNA(Cys) + diphosphate  (cytoplasm)

13. r_0478No1
   4.43027e-05 prot_P13188 + ATP + L-glutamine + tRNA(Gln), cytoplasmic -> AMP + diphosphate + Gln-tRNA(Gln)  (cytoplasm)

14. r_0479No1
   0.000126263 prot_P46655 + ATP + L-glutamate + tRNA(Glu), cytoplasmic -> AMP + diphosphate + Glu-tRNA(Glu)  (cytoplasm)

15. arm_r_0512
   ATP + L-glycine + tRNA(Gly), cytoplasmic -> pmet_r_0512  (cytoplasm)

16. r_0512No1
   pmet_r_0512 + 0.000380518 prot_P0C5L4 -> AMP + diphosphate + Gly-tRNA(Gly)  (cytoplasm)

17. r_0512No2
   pmet_r_0512 + 0.000380518 prot_Q06817 -> AMP + diphosphate + Gly-tRNA(Gly)  (cytoplasm)

18. r_0539No1
   6.94444e-06 prot_P07263 + ATP + L-histidine + tRNA(His), cytoplasmic -> AMP + diphosphate + His-tRNA(His)  (cytoplasm)

19. r_0665No1
   3.45495e-06 prot_P09436 + ATP + L-isoleucine + tRNA(Ile), cytoplasmic -> AMP + diphosphate + Ile-tRNA(Ile)  (cytoplasm)

20. r_0701No1
   7.40741e-06 prot_P26637 + ATP + L-leucine + tRNA(Leu), cytoplasmic -> AMP + diphosphate + Leu-tRNA(Leu)  (cytoplasm)

21. r_0711No1
   6.07829e-06 prot_P15180 + ATP + L-lysine + tRNA(Lys), cytoplasmic -> AMP + diphosphate + Lys-tRNA(Lys)  (cytoplasm)

22. r_0729No1
   1.11111e-05 prot_P00958 + ATP + L-methionine + tRNA(Met), cytoplasmic -> AMP + diphosphate + Met-tRNA(Met)  (cytoplasm)

23. r_0852No1
   4.6066e-07 prot_P15624 + 4.6066e-07 prot_P15625 + ATP + L-phenylalanine + tRNA(Phe), cytoplasmic -> AMP + diphosphate + Phe-tRNA(Phe)  (cytoplasm)

24. r_0941No1
   4.96032e-05 prot_P38708 + ATP + L-proline + tRNA(Pro), cytoplasmic -> AMP + diphosphate + H+ + Pro-tRNA(Pro)  (cytoplasm)

25. arm_r_0995
   ATP + L-serine + tRNA(Ser), cytoplasmic -> pmet_r_0995  (cytoplasm)

26. r_0995No1
   pmet_r_0995 + 4.56871e-05 prot_P07284 -> AMP + diphosphate + Ser-tRNA(Ser)  (cytoplasm)

27. r_0995No2
   pmet_r_0995 + 4.56871e-05 prot_P38705 -> AMP + diphosphate + Ser-tRNA(Ser)  (cytoplasm)

28. r_1042No1
   8.3668e-05 prot_P04801 + ATP + L-threonine + tRNA(Thr), cytoplasmic -> AMP + diphosphate + Thr-tRNA(Thr)  (cytoplasm)

29. r_1057No1
   1.13379e-05 prot_Q12109 + ATP + L-tryptophan + tRNA(Trp), cytoplasmic -> AMP + diphosphate + Trp-tRNA(Trp)  (cytoplasm)

30. r_1066No1
   6.03865e-05 prot_P36421 + ATP + L-tyrosine + tRNA(Tyr), cytoplasmic -> AMP + diphosphate + Tyr-tRNA(Tyr)  (cytoplasm)

31. r_1089No1
   5.55556e-06 prot_P07806 + ATP + L-valine + tRNA(Val), cytoplasmic -> AMP + diphosphate + Val-tRNA(Val)  (cytoplasm)

32. r_1072No1
   1.28008e-06 prot_P15700 + ATP + UMP -> ADP + UDP  (cytoplasm)

33. r_4045No1
   1.38889e-05 prot_Q04179 + H2O + uridine -> D-ribose + uracil  (cytoplasm)

34. r_0969No1
   5.81004e-06 prot_P25332 + ATP + D-ribose -> ADP + H+ + ribose-5-phosphate  (cytoplasm)

35. thiazole phosphate synthesis (ribose 5-phosphate) (r_2070)
   H+ + L-cysteine + L-glycine + O-acetyl-L-homoserine + ribose-5-phosphate -> 4-methyl-5-(2-phosphonooxyethyl)thiazole + acetate + ammonium + carbon dioxide + gamma-aminobutyrate + 3 H2O + pyruvate  (cytoplasm)

36. r_1036No1
   1.19732e-06 prot_P41835 + 4-amino-2-methyl-5-diphosphomethylpyrimidine + 4-methyl-5-(2-phosphonooxyethyl)thiazole + H+ -> diphosphate + TMP  (cytoplasm)

37. thiamin phosphatase (r_2064)
   H2O + TMP -> phosphate + thiamine  (cytoplasm)

38. thiaminase (r_2065)
   H2O + thiamine -> 4-amino-5-hydroxymethyl-2-methylpyrimidine + 5-(2-hydroxyethyl)-4-methylthiazole + H+  (cytoplasm)

39. arm_r_0561
   4-amino-5-hydroxymethyl-2-methylpyrimidine + ATP -> pmet_r_0561  (cytoplasm)

40. r_0561No1
   pmet_r_0561 + 0.00396825 prot_Q08224 -> 4-amino-2-methyl-5-phosphomethylpyrimidine + ADP + H+  (cytoplasm)

41. arm_r_0903
   4-amino-2-methyl-5-phosphomethylpyrimidine + ATP -> pmet_r_0903  (cytoplasm)

42. r_0903No1
   pmet_r_0903 + 0.00396825 prot_Q08224 -> 4-amino-2-methyl-5-diphosphomethylpyrimidine + ADP  (cytoplasm)

43. r_0903No2
   pmet_r_0903 + 0.00396825 prot_Q08975 -> 4-amino-2-methyl-5-diphosphomethylpyrimidine + ADP  (cytoplasm)

44. r_0903No3
   pmet_r_0903 + 0.00396825 prot_Q06490 -> 4-amino-2-methyl-5-diphosphomethylpyrimidine + ADP  (cytoplasm)

45. r_0561No2
   pmet_r_0561 + 0.00396825 prot_Q08975 -> 4-amino-2-methyl-5-phosphomethylpyrimidine + ADP + H+  (cytoplasm)

46. r_0561No3
   pmet_r_0561 + 0.00396825 prot_Q06490 -> 4-amino-2-methyl-5-phosphomethylpyrimidine + ADP + H+  (cytoplasm)

47. r_0556No1
   4.9781e-06 prot_P41835 + 5-(2-hydroxyethyl)-4-methylthiazole + ATP -> 4-methyl-5-(2-phosphonooxyethyl)thiazole + ADP + H+  (cytoplasm)

48. r_1034No1
   0.00295508 prot_P35202 + ATP + thiamine -> AMP + H+ + TDP  (cytoplasm)

49. r_1035No1
   0.00295508 prot_P35202 + ATP + TDP -> ADP + TTP  (cytoplasm)

50. thiamine-phosphate kinase (r_2069)
   ATP + TMP -> ADP + TDP  (cytoplasm)

51. arm_r_0112
   acetate + ATP + coenzyme A -> pmet_r_0112  (cytoplasm)

52. r_0112No1
   pmet_r_0112 + 4.45157e-06 prot_Q01574 -> acetyl-CoA + AMP + diphosphate  (cytoplasm)

53. serine O-acetyltransferase (r_0992)
   acetyl-CoA + L-serine -> coenzyme A + O-acetyl-L-serine  (cytoplasm)

54. r_0312No1
   1.15741e-05 prot_P06106 + hydrogen sulfide + O-acetyl-L-serine -> acetate + H+ + L-cysteine  (cytoplasm)

55. thiazole phosphate synthesis (xylulose 5-phosphate) (r_2071)
   D-xylulose 5-phosphate + H+ + L-cysteine + L-glycine + O-acetyl-L-homoserine -> 4-methyl-5-(2-phosphonooxyethyl)thiazole + acetate + ammonium + carbon dioxide + gamma-aminobutyrate + 3 H2O + pyruvate  (cytoplasm)

56. arm_r_0958
   ATP + bicarbonate + pyruvate -> pmet_r_0958  (cytoplasm)

57. r_0958No1
   pmet_r_0958 + 4.62963e-06 prot_P32327 -> ADP + H+ + oxaloacetate + phosphate  (cytoplasm)

58. r_0884No1
   4.48029e-06 prot_P10963 + ATP + oxaloacetate -> ADP + carbon dioxide + phosphoenolpyruvate  (cytoplasm)

59. r_0065No1
   6.49013e-07 prot_P08566 + 3-phosphoshikimic acid + phosphoenolpyruvate -> 5-O-(1-carboxyvinyl)-3-phosphoshikimic acid + phosphate  (cytoplasm)

60. r_0279No1
   2.75755e-05 prot_P28777 + 5-O-(1-carboxyvinyl)-3-phosphoshikimic acid -> chorismate + phosphate  (cytoplasm)

61. chorismate pyruvate lyase (r_1685)
   chorismate -> 4-hydroxybenzoate + pyruvate  (cytoplasm)

62. arm_r_0959
   H+ + pyruvate -> pmet_r_0959  (cytoplasm)

63. r_0959No1
   pmet_r_0959 + 4.48029e-06 prot_P26263 -> acetaldehyde + carbon dioxide  (cytoplasm)

64. arm_r_0960
   acetaldehyde + H+ + pyruvate -> pmet_r_0960  (cytoplasm)

65. r_0960No1
   pmet_r_0960 + 4.48029e-06 prot_P26263 -> (R)-acetoin + carbon dioxide  (cytoplasm)

66. r_0003_REVNo1
   1.26263e-09 prot_P39714 + (R)-acetoin + H+ + NADH -> (R,R)-2,3-butanediol + NAD  (cytoplasm)

67. r_0003No1
   2.33035e-08 prot_P39714 + (R,R)-2,3-butanediol + NAD -> (R)-acetoin + H+ + NADH  (cytoplasm)

68. r_0960No2
   pmet_r_0960 + 4.48029e-06 prot_P06169 -> (R)-acetoin + carbon dioxide  (cytoplasm)

69. arm_r_2115
   acetaldehyde + H+ + NADH -> pmet_r_2115  (cytoplasm)

70. r_2115No1
   pmet_r_2115 + 7.93651e-08 prot_P38113 -> ethanol + NAD  (cytoplasm)

71. arm_r_0159
   acetyl-CoA + ethanol -> pmet_r_0159  (cytoplasm)

72. r_0159No2
   pmet_r_0159 + 7.14082e-08 prot_P40353 -> coenzyme A + ethyl acetate  (cytoplasm)

73. r_0163No1
   3.08642e-07 prot_P00331 + ethanol + NAD -> acetaldehyde + H+ + NADH  (cytoplasm)

74. r_2116No1
   8.76271e-06 prot_P47771 + acetaldehyde + H2O + NAD -> acetate + H+ + NADH  (cytoplasm)

75. r_2115No2
   pmet_r_2115 + 3.08642e-07 prot_P00330 -> ethanol + NAD  (cytoplasm)

76. r_0959No2
   pmet_r_0959 + 4.48029e-06 prot_P06169 -> acetaldehyde + carbon dioxide  (cytoplasm)

77. r_2112No1
   1.38198e-06 prot_P47039 + L-kynurenine + pyruvate -> L-alanine + kynurenic acid  (cytoplasm)

78. 8-amino-7-oxononanoate synthase (r_0094)
   L-alanine + pimeloyl-CoA -> 8-amino-7-oxononanoate + carbon dioxide + coenzyme A + 4 H+  (cytoplasm)

79. r_0457No1
   3.51617e-07 prot_Q05902 + glutathione + L-alanine -> L-cysteinylglycine + L-gamma-glutamyl-L-alanine  (cytoplasm)

80. r_2119No1
   1.80375e-07 prot_P38840 + 3-(4-hydroxyphenyl)pyruvate + L-alanine -> L-tyrosine + pyruvate  (cytoplasm)

81. L-tyrosine N-formyltransferase (r_0695)
   10-formyl-THF + L-tyrosine -> H+ + N-formyl-L-tyrosine + THF  (cytoplasm)
   Genes: DIT1 [YDR403W]

82. r_0763No1
   2.17865e-05 prot_P21595 + 2.17865e-05 prot_P21623 + H+ + 2 N-formyl-L-tyrosine + NADPH -> N,N'-diformyldityrosine + NADP(+)  (cytoplasm)

83. r_0466No1
   4.38966e-07 prot_P11412 + D-glucose 6-phosphate + NADP(+) -> 6-O-phosphono-D-glucono-1,5-lactone + H+ + NADPH  (cytoplasm)

84. arm_r_0091
   6-O-phosphono-D-glucono-1,5-lactone + H2O -> pmet_r_0091  (cytoplasm)

85. r_0091No1
   pmet_r_0091 + 2.77778e-05 prot_P53315 -> 6-phospho-D-gluconate + H+  (cytoplasm)

86. arm_r_0889
   6-phospho-D-gluconate + NADP(+) -> pmet_r_0889  (cytoplasm)

87. r_0889No1
   pmet_r_0889 + 7.63126e-06 prot_P53319 -> carbon dioxide + D-ribulose 5-phosphate + NADPH  (cytoplasm)

88. r_0038No1
   6.31313e-06 prot_Q99258 + D-ribulose 5-phosphate -> 2-hydroxy-3-oxobutyl phosphate + formate + H+  (cytoplasm)

89. r_0967No1
   0.00365497 prot_P50861 + 2-hydroxy-3-oxobutyl phosphate + 5-amino-6-(D-ribitylamino)uracil -> 6,7-dimethyl-8-(1-D-ribityl)lumazine + 2 H2O + phosphate  (cytoplasm)

90. r_0968No1
   0.00208073 prot_P38145 + 2 6,7-dimethyl-8-(1-D-ribityl)lumazine -> 5-amino-6-(D-ribitylamino)uracil + riboflavin  (cytoplasm)

91. r_0965No1
   3.90137e-05 prot_Q03778 + ATP + riboflavin -> ADP + FMN + H+  (cytoplasm)

92. r_1000_REVNo1
   1.80375e-05 prot_P32614 + FMN + succinate -> FMNH2 + fumarate  (cytoplasm)

93. r_1000No1
   1.80375e-05 prot_P32614 + FMNH2 + fumarate -> FMN + succinate  (cytoplasm)

94. r_0455_REVNo1
   1.80375e-05 prot_P32614 + FAD + succinate -> FADH2 + fumarate  (cytoplasm)

95. r_0452No1
   2.68384e-07 prot_P08417 + fumarate + H2O -> (S)-malate  (cytoplasm)

96. r_0714No1
   2.01288e-06 prot_P22133 + (S)-malate + NAD -> H+ + NADH + oxaloacetate  (cytoplasm)

97. r_0714_REVNo1
   2.28436e-09 prot_P22133 + H+ + NADH + oxaloacetate -> (S)-malate + NAD  (cytoplasm)

98. r_0452_REVNo1
   2.68384e-07 prot_P08417 + (S)-malate -> fumarate + H2O  (cytoplasm)

99. r_0453No1
   3.26797e-05 prot_P28272 + (S)-dihydroorotate + fumarate -> orotate + succinate  (cytoplasm)

100. arm_r_0820_REV
   orotate + PRPP -> pmet_r_0820_REV  (cytoplasm)

101. r_0820_REVNo1
   pmet_r_0820_REV + 2.57202e-05 prot_P13298 -> diphosphate + orotidine 5'-(dihydrogen phosphate)  (cytoplasm)

102. arm_r_0820
   diphosphate + orotidine 5'-(dihydrogen phosphate) -> pmet_r_0820  (cytoplasm)

103. r_0820No1
   pmet_r_0820 + 0.000213675 prot_P13298 -> orotate + PRPP  (cytoplasm)

104. r_0139No1
   2.97725e-05 prot_P49435 + adenine + PRPP -> AMP + diphosphate  (cytoplasm)

105. r_0527No1
   3.62161e-06 prot_Q04178 + guanine + PRPP -> diphosphate + GMP  (cytoplasm)

106. 5'-nucleotidase (GMP) (r_1619)
   GMP + H2O -> guanosine + phosphate  (cytoplasm)
   Genes: PHM8 [YER037W]

107. guanosine kinase (r_1821)
   ATP + guanosine -> ADP + GMP + H+  (cytoplasm)

108. r_0528No1
   7.0502e-07 prot_P15454 + ATP + GMP -> ADP + GDP  (cytoplasm)

109. r_0529No1
   7.0502e-07 prot_P15454 + dATP + GMP -> dADP + GDP  (cytoplasm)

110. dADP deamination (r_1725)
   dADP + H+ + H2O -> ammonium + dIDP  (cytoplasm)

111. r_0802No1
   1.33227e-07 prot_P36010 + ATP + dIDP -> ADP + dITP  (cytoplasm)

112. r_0802_REVNo1
   2.08855e-05 prot_P36010 + ADP + dITP -> ATP + dIDP  (cytoplasm)

113. deoxyadenylate kinase (reversible) (r_1729_REV)
   ADP + dADP -> ATP + dAMP  (cytoplasm)

114. 5'-nucleotidase (dAMP) (r_1614)
   dAMP + H2O -> 2'-deoxyadenosine + phosphate  (cytoplasm)

115. r_0328No1
   5.05051e-05 prot_P53909 + 2'-deoxyadenosine + H+ + H2O -> 2'-deoxyinosine + ammonium  (cytoplasm)

116. deoxyadenylate kinase (r_1729)
   ATP + dAMP -> ADP + dADP  (cytoplasm)

117. r_0796No1
   1.33227e-07 prot_P36010 + ATP + dADP -> ADP + dATP  (cytoplasm)

118. dATP deamination (r_1723)
   dATP + H+ + H2O -> ammonium + dITP  (cytoplasm)

119. r_0529_REVNo1
   7.0502e-07 prot_P15454 + dADP + GDP -> dATP + GMP  (cytoplasm)

120. r_0949No1
   3.17098e-07 prot_Q05788 + guanosine + phosphate -> alpha-D-ribose 1-phosphate + guanine  (cytoplasm)

121. arm_r_0907
   alpha-D-ribose 1-phosphate -> pmet_r_0907  (cytoplasm)

122. r_0907No1
   pmet_r_0907 + 1.29199e-06 prot_P33401 -> ribose-5-phosphate  (cytoplasm)

123. arm_r_0916
   ATP + ribose-5-phosphate -> pmet_r_0916  (cytoplasm)

124. r_0916No1
   pmet_r_0916 + 4.57775e-06 prot_P0C5L1 + 4.57775e-06 prot_Q12265 -> AMP + H+ + PRPP  (cytoplasm)

125. r_0562No1
   1.213e-05 prot_Q04178 + hypoxanthine + PRPP -> diphosphate + IMP  (cytoplasm)

126. arm_r_0565
   H2O + IMP + NAD -> pmet_r_0565  (cytoplasm)

127. r_0565No1
   pmet_r_0565 + 0.000694444 prot_P38697 -> H+ + NADH + xanthosine-5-phosphate  (cytoplasm)

128. 5'-nucleotidase (XMP) (r_1620)
   H2O + xanthosine-5-phosphate -> phosphate + xanthosine  (cytoplasm)

129. r_0514No1
   9.10747e-05 prot_P38625 + ATP + H2O + L-glutamine + xanthosine-5-phosphate -> AMP + diphosphate + GMP + 2 H+ + L-glutamate  (cytoplasm)

130. 2-keto-4-methylthiobutyrate transamination (r_0026)
   4-methylthio-2-oxobutanoate + L-glutamate -> 2-oxoglutarate + L-methionine  (cytoplasm)

131. arm_r_0471
   2-oxoglutarate + ammonium + H+ + NADPH -> pmet_r_0471  (cytoplasm)

132. r_0471No1
   pmet_r_0471 + 9.69556e-09 prot_P39708 -> H2O + L-glutamate + NADP(+)  (cytoplasm)

133. arm_r_0018
   2-oxoadipic acid + L-glutamate -> pmet_r_0018  (cytoplasm)

134. r_0018No1
   pmet_r_0018 + 1.80375e-07 prot_P10356 -> 2-oxoglutarate + L-2-aminoadipate  (cytoplasm)

135. r_0472No1
   3.96825e-06 prot_Q12680 + 2-oxoglutarate + H+ + L-glutamine + NADH -> 2 L-glutamate + NAD  (cytoplasm)

136. r_0460No1
   2.72598e-08 prot_P32477 + ATP + L-cysteine + L-glutamate -> ADP + H+ + L-gamma-glutamyl-L-cysteine + phosphate  (cytoplasm)

137. r_0485No1
   5.05051e-06 prot_Q08220 + ATP + L-gamma-glutamyl-L-cysteine + L-glycine -> ADP + glutathione + H+ + phosphate  (cytoplasm)

138. r_0443No1
   0.00104037 prot_P32771 + formaldehyde + glutathione + NAD -> H+ + NADH + S-formylglutathione  (cytoplasm)

139. r_0987No1
   9.74659e-06 prot_P40363 + H2O + S-formylglutathione -> formate + glutathione + H+  (cytoplasm)

140. r_0987_REVNo1
   0.000154321 prot_P40363 + formate + glutathione + H+ -> H2O + S-formylglutathione  (cytoplasm)

141. arm_r_0483
   2 glutathione + hydrogen peroxide -> pmet_r_0483  (cytoplasm)

142. r_0483No1
   pmet_r_0483 + 4.14594e-07 prot_P38143 -> glutathione disulfide + 2 H2O  (cytoplasm)

143. arm_r_0481
   glutathione disulfide + H+ + NADPH -> pmet_r_0481  (cytoplasm)

144. r_0481No1
   pmet_r_0481 + 3.08642e-07 prot_P25373 + 3.08642e-07 prot_P41921 -> 2 glutathione + NADP(+)  (cytoplasm)

145. r_0697No1
   1.52625e-07 prot_P50107 + glutathione + methylglyoxal -> (R)-S-lactoylglutathione  (cytoplasm)

146. r_0553No1
   2.83736e-07 prot_Q05584 + (R)-S-lactoylglutathione + H2O -> (R)-lactate + glutathione + H+  (cytoplasm)

147. r_0487No1
   1.70416e-05 prot_P14065 + glycerol + NADP(+) -> glycerone + H+ + NADPH  (cytoplasm)

148. r_0659No1
   1.08932e-06 prot_P41939 + isocitrate + NADP(+) -> 2-oxoglutarate + carbon dioxide + NADPH  (cytoplasm)

149. r_0819No1
   0.00834168 prot_P07991 + 2-oxoglutarate + ornithine -> L-glutamate + L-glutamic 5-semialdehyde  (cytoplasm)

150. r_0468No1
   7.84683e-07 prot_P32264 + ATP + L-glutamate -> ADP + L-gamma-glutamyl phosphate  (cytoplasm)

151. r_0473No1
   6.45995e-07 prot_P54885 + H+ + L-gamma-glutamyl phosphate + NADPH -> L-glutamic 5-semialdehyde + NADP(+) + phosphate  (cytoplasm)

152. L-glutamate 5-semialdehyde dehydratase (r_1887)
   L-glutamic 5-semialdehyde -> 1-pyrroline-5-carboxylate + H+ + H2O  (cytoplasm)

153. L-glutamate 5-semialdehyde dehydratase (reversible) (r_1887_REV)
   1-pyrroline-5-carboxylate + H+ + H2O -> L-glutamic 5-semialdehyde  (cytoplasm)

154. r_0957No1
   6.94444e-08 prot_P32263 + 1-pyrroline-5-carboxylate + 2 H+ + NADPH -> L-proline + NADP(+)  (cytoplasm)

155. r_0676No1
   2.33035e-08 prot_Q05016 + L-allothreonine + NADP(+) -> H+ + L-2-amino-3-oxobutanoate + NADPH  (cytoplasm)

156. glycine C-acetyltransferase (r_0500)
   coenzyme A + L-2-amino-3-oxobutanoate -> acetyl-CoA + L-glycine  (cytoplasm)

157. diamine transaminase (r_1739)
   acetyl-CoA + spermine -> coenzyme A + H+ + N(1)-acetylspermine  (cytoplasm)

158. r_0936No1
   7.12251e-06 prot_P50264 + H2O + N(1)-acetylspermine + oxygen -> 3-aminopropanal + hydrogen peroxide + N(1)-acetylspermidine  (cytoplasm)

159. r_0929No1
   7.12251e-06 prot_P50264 + H2O + N(1)-acetylspermidine + oxygen -> 3-aminopropanal + hydrogen peroxide + N-acetylputrescine  (cytoplasm)

160. spermidine acetyltransferase (r_2050)
   acetyl-CoA + spermidine -> coenzyme A + H+ + N(1)-acetylspermidine  (cytoplasm)

161. r_0103No1
   0.00026455 prot_P41338 + 2 acetyl-CoA -> acetoacetyl-CoA + coenzyme A  (cytoplasm)

162. r_0559No1
   6.03865e-05 prot_P54839 + acetoacetyl-CoA + acetyl-CoA + H2O -> 3-hydroxy-3-methylglutaryl-CoA + coenzyme A + H+  (cytoplasm)

163. arm_r_0558
   3-hydroxy-3-methylglutaryl-CoA + 2 H+ + 2 NADPH -> pmet_r_0558  (cytoplasm)

164. r_0558No1
   pmet_r_0558 + 0.00533563 prot_P12684 -> (R)-mevalonate + coenzyme A + 2 NADP(+)  (cytoplasm)

165. r_0735No1
   9.74659e-06 prot_P07277 + (R)-mevalonate + ATP -> (R)-5-phosphomevalonic acid + ADP + H+  (cytoplasm)

166. r_0904No1
   8.16993e-05 prot_P24521 + (R)-5-phosphomevalonic acid + ATP -> (R)-5-diphosphomevalonic acid + ADP  (cytoplasm)

167. r_0739No1
   5.66893e-05 prot_P32377 + (R)-5-diphosphomevalonic acid + ATP -> ADP + carbon dioxide + isopentenyl diphosphate + phosphate  (cytoplasm)

168. geranylgeranyltranstransferase (r_0461)
   geranylgeranyl diphosphate + isopentenyl diphosphate -> diphosphate + pentaprenyl diphosphate  (cytoplasm)

169. r_0667No1
   9.29023e-09 prot_P15496 + isopentenyl diphosphate -> prenyl diphosphate  (cytoplasm)

170. r_0667_REVNo1
   9.29023e-09 prot_P15496 + prenyl diphosphate -> isopentenyl diphosphate  (cytoplasm)

171. r_0736No1
   9.74659e-06 prot_P07277 + (R)-mevalonate + CTP -> (R)-5-phosphomevalonic acid + CDP + H+  (cytoplasm)

172. r_0795No1
   1.33227e-07 prot_P36010 + ATP + CDP -> ADP + CTP  (cytoplasm)

173. ribonucleoside-triphosphate reductase (CTP) (r_0971)
   CTP + TRX1 -> dCTP + H2O + TRX1 disulphide  (cytoplasm)
   Genes: TRX2 [YGR209C]

174. r_0327No1
   4.87329e-05 prot_P06773 + dCTP + H+ + H2O -> ammonium + dUTP  (cytoplasm)

175. r_0803_REVNo1
   2.08855e-05 prot_P36010 + ADP + dUTP -> ATP + dUDP  (cytoplasm)

176. r_0803No1
   1.33227e-07 prot_P36010 + ATP + dUDP -> ADP + dUTP  (cytoplasm)

177. arm_r_1038
   H+ + NADPH + TRX1 disulphide -> pmet_r_1038  (cytoplasm)

178. r_1038No1
   pmet_r_1038 + 8.34168e-06 prot_P22803 + 8.34168e-06 prot_P29509 -> NADP(+) + TRX1  (cytoplasm)

179. r_0690No1
   2.52525e-05 prot_Q05016 + L-serine + NADP(+) -> H+ + L-alpha-formylglycine + NADPH  (cytoplasm)

180. r_0939No1
   1.63015e-06 prot_P20049 + NADP(+) + prephenate -> 3-(4-hydroxyphenyl)pyruvate + carbon dioxide + NADPH  (cytoplasm)

181. r_1063No1
   2.31481e-07 prot_P53090 + 3-(4-hydroxyphenyl)pyruvate + L-glutamate -> 2-oxoglutarate + L-tyrosine  (cytoplasm)

182. r_0851No1
   2.31481e-07 prot_P53090 + 2-oxoglutarate + L-phenylalanine -> keto-phenylpyruvate + L-glutamate  (cytoplasm)

183. r_0854No1
   1.38889e-05 prot_Q06408 + H+ + keto-phenylpyruvate -> carbon dioxide + phenylacetaldehyde  (cytoplasm)

184. arm_r_0169
   H+ + NADH + phenylacetaldehyde -> pmet_r_0169  (cytoplasm)

185. r_0169No1
   pmet_r_0169 + 1.68759e-07 prot_P38113 -> 2-phenylethanol + NAD  (cytoplasm)

186. arm_r_0162
   2-phenylethanol + acetyl-CoA -> pmet_r_0162  (cytoplasm)

187. r_0162No2
   pmet_r_0162 + 7.14082e-08 prot_P40353 -> coenzyme A + phenethyl acetate  (cytoplasm)

188. r_0169No2
   pmet_r_0169 + 1.26263e-09 prot_P32771 -> 2-phenylethanol + NAD  (cytoplasm)

189. r_0169No3
   pmet_r_0169 + 3.08642e-07 prot_P00330 -> 2-phenylethanol + NAD  (cytoplasm)

190. arm_r_0171
   H+ + NADPH + phenylacetaldehyde -> pmet_r_0171  (cytoplasm)

191. r_0171No1
   pmet_r_0171 + 5.34188e-06 prot_P25377 -> 2-phenylethanol + NADP(+)  (cytoplasm)

192. r_1023No1
   1.22911e-05 prot_P38067 + H2O + NADP(+) + succinic semialdehyde -> 2 H+ + NADPH + succinate  (cytoplasm)

193. r_0815_REVNo1
   0.000153468 prot_P31373 + H+ + L-cystathionine + succinate -> L-cysteine + O-succinyl-L-homoserine  (cytoplasm)

194. r_0311No1
   2.29568e-06 prot_P47164 + L-cysteine + O-acetyl-L-homoserine -> acetate + H+ + L-cystathionine  (cytoplasm)

195. r_0308No1
   0.00030525 prot_P53101 + H2O + L-cystathionine -> ammonium + L-homocysteine + pyruvate  (cytoplasm)

196. r_0085No1
   0.000841751 prot_Q02590 + 5-methyltetrahydropteroyltri-L-glutamic acid + L-homocysteine -> L-methionine + tetrahydropteroyltri-L-glutamic acid  (cytoplasm)

197. arm_r_0726
   ATP + H2O + L-methionine -> pmet_r_0726  (cytoplasm)

198. r_0726No1
   pmet_r_0726 + 0.000185185 prot_P19358 -> diphosphate + phosphate + S-adenosyl-L-methionine  (cytoplasm)

199. cholestenol delta-isomerase, lumped reaction (r_1682)
   oxygen + S-adenosyl-L-methionine + zymosterol -> ergosta-5,7,22,24(28)-tetraen-3beta-ol + H+ + 2 H2O + S-adenosyl-L-homocysteine  (cytoplasm)

200. lipid pseudoreaction (r_2108)
   0.001583 1-phosphatidyl-1D-myo-inositol + 5.6e-05 14-demethyllanosterol + 0.000417 complex sphingolipid + 9.6e-05 episterol + 0.000125 ergosta-5,7,22,24(28)-tetraen-3beta-ol + 0.0056 ergosterol + 0.000812 ergosterol ester + 0.000206 fatty acid + 0.000114 fecosterol + 3.2e-05 lanosterol + 0.00039 phosphatidyl-L-serine + 0.00288 phosphatidylcholine + 0.000697 phosphatidylethanolamine + 0.000781 triglyceride + 1.5e-05 zymosterol -> lipid  (cytoplasm)

201. r_0541No1
   1.60565e-06 prot_P38074 + L-histidine + S-adenosyl-L-methionine -> H+ + N(pros)-methyl-L-histidine + S-adenosyl-L-homocysteine  (cytoplasm)

202. arm_r_0544
   L-homocysteine + S-adenosyl-L-methionine -> pmet_r_0544  (cytoplasm)

203. r_0544No1
   pmet_r_0544 + 0.000730994 prot_Q12525 -> H+ + L-methionine + S-adenosyl-L-homocysteine  (cytoplasm)

204. r_0544No2
   pmet_r_0544 + 0.000730994 prot_Q08985 -> H+ + L-methionine + S-adenosyl-L-homocysteine  (cytoplasm)

205. r_0782No1
   1.60565e-06 prot_Q05874 + nicotinamide + S-adenosyl-L-methionine -> 1-methylnicotinamide + S-adenosyl-L-homocysteine  (cytoplasm)

206. r_0986No1
   0.0252525 prot_P25087 + S-adenosyl-L-methionine + zymosterol -> fecosterol + H+ + S-adenosyl-L-homocysteine  (cytoplasm)

207. r_1082No1
   7.30994e-06 prot_P36150 + 2 S-adenosyl-L-methionine + uroporphyrinogen III -> H+ + precorrin-2 + 2 S-adenosyl-L-homocysteine  (cytoplasm)

208. r_0998No1
   8.2672e-07 prot_P15807 + NAD + precorrin-2 -> H+ + NADH + sirohydrochlorin  (cytoplasm)

209. r_0999No1
   8.2672e-07 prot_P15807 + iron + sirohydrochlorin -> 3 H+ + siroheme  (cytoplasm)

210. r_0726No2
   pmet_r_0726 + 0.000185185 prot_P10659 -> diphosphate + phosphate + S-adenosyl-L-methionine  (cytoplasm)

211. r_0309No1
   1.29199e-05 prot_P32582 + L-homocysteine + L-serine -> H2O + L-cystathionine  (cytoplasm)

212. r_0310No1
   0.000153468 prot_P31373 + H2O + L-cystathionine -> 2-oxobutanoate + ammonium + L-cysteine  (cytoplasm)

213. r_0815No1
   0.000192901 prot_P31373 + L-cysteine + O-succinyl-L-homoserine -> H+ + L-cystathionine + succinate  (cytoplasm)

214. r_0905No1
   9.57854e-05 prot_P40506 + (R)-4'-phosphopantothenic acid + CTP + L-cysteine -> CMP + diphosphate + H+ + N-[(R)-4-phosphonopantothenoyl]-L-cysteine  (cytoplasm)

215. phosphopantothenoylcysteine decarboxylase (r_0906)
   H+ + N-[(R)-4-phosphonopantothenoyl]-L-cysteine -> carbon dioxide + pantetheine 4'-phosphate  (cytoplasm)
   Genes: (CAB3 [YKL088W] and SIS2 [YKR072C] and VHS3 [YOR054C]) or (CAB3 [YKL088W] and SIS2 [YKR072C]) or (CAB3 [YKL088W] and VHS3 [YOR054C]) or CAB3 [YKL088W]

216. r_0841No1
   5.72384e-05 prot_P53332 + ATP + H+ + pantetheine 4'-phosphate -> 3'-dephospho-CoA + diphosphate  (cytoplasm)

217. dephospho-CoA kinase (r_1736)
   3'-dephospho-CoA + ATP -> ADP + coenzyme A + H+  (cytoplasm)

218. r_0727No1
   0.000841751 prot_Q02590 + 5-methyltetrahydrofolate + L-homocysteine -> H+ + L-methionine + THF  (cytoplasm)

219. r_0502No1
   4.34028e-07 prot_P37291 + L-serine + THF -> 5,10-methylenetetrahydrofolate + H2O + L-glycine  (cytoplasm)

220. r_0731No1
   0.000170416 prot_Q02046 + 5,10-methylenetetrahydrofolate + NAD -> 5,10-methenyl-THF + NADH  (cytoplasm)

221. r_1045No1
   5.78704e-06 prot_P06785 + 5,10-methylenetetrahydrofolate + dUMP -> dihydrofolic acid + dTMP  (cytoplasm)

222. r_0344No1
   1.27421e-06 prot_P07807 + dihydrofolic acid + H+ + NADPH -> NADP(+) + THF  (cytoplasm)

223. arm_r_1031
   ATP + L-glutamate + THF -> pmet_r_1031  (cytoplasm)

224. r_1031No1
   pmet_r_1031 + 0.000138889 prot_P36001 -> 5,6,7,8-tetrahydrofolyl-L-glutamic acid + ADP + H+ + phosphate  (cytoplasm)

225. arm_r_1031_REV
   5,6,7,8-tetrahydrofolyl-L-glutamic acid + ADP + H+ + phosphate -> pmet_r_1031_REV  (cytoplasm)

226. r_1031_REVNo1
   pmet_r_1031_REV + 0.000138889 prot_P36001 -> ATP + L-glutamate + THF  (cytoplasm)

227. r_0469No1
   3.68357e-06 prot_Q04792 + H+ + L-glutamate -> carbon dioxide + gamma-aminobutyrate  (cytoplasm)

228. r_0470No1
   1.15741e-05 prot_P33327 + H2O + L-glutamate + NAD -> 2-oxoglutarate + ammonium + H+ + NADH  (cytoplasm)

229. r_1029No1
   1.11111e-05 prot_Q12358 + 2-oxoglutarate + oxygen + taurine -> aminoacetaldehyde + carbon dioxide + H+ + succinate + sulphite  (cytoplasm)

230. r_1027No1
   1.78063e-06 prot_P39692 + 1.78063e-06 prot_P47169 + 5 H+ + 3 NADPH + sulphite -> 3 H2O + hydrogen sulfide + 3 NADP(+)  (cytoplasm)

231. r_0813No1
   2.31481e-05 prot_P06106 + hydrogen sulfide + O-acetyl-L-homoserine -> acetate + H+ + L-homocysteine  (cytoplasm)

232. r_1056No1
   7.93651e-07 prot_P53090 + 2-oxoglutarate + L-tryptophan -> indole-3-pyruvate + L-glutamate  (cytoplasm)

233. arm_r_0567
   H+ + indole-3-pyruvate -> pmet_r_0567  (cytoplasm)

234. r_0567No1
   pmet_r_0567 + 4.48029e-06 prot_P26263 -> carbon dioxide + indol-3-ylacetaldehyde  (cytoplasm)

235. arm_r_0186
   H+ + indol-3-ylacetaldehyde + NADH -> pmet_r_0186  (cytoplasm)

236. r_0186No1
   pmet_r_0186 + 1.68759e-07 prot_P38113 -> NAD + tryptophol  (cytoplasm)

237. r_0186No2
   pmet_r_0186 + 1.26263e-09 prot_P32771 -> NAD + tryptophol  (cytoplasm)

238. r_0186No3
   pmet_r_0186 + 3.08642e-07 prot_P00330 -> NAD + tryptophol  (cytoplasm)

239. r_0567No2
   pmet_r_0567 + 4.48029e-06 prot_P06169 -> carbon dioxide + indol-3-ylacetaldehyde  (cytoplasm)

240. r_0476No1
   1.6909e-06 prot_P32288 + ammonium + ATP + L-glutamate -> ADP + H+ + L-glutamine + phosphate  (cytoplasm)

241. glutaminase (r_0475)
   H2O + L-glutamine -> ammonium + L-glutamate  (cytoplasm)

242. r_0538No1
   6.77507e-05 prot_P07172 + 3-(imidazol-4-yl)-2-oxopropyl dihydrogen phosphate + L-glutamate -> 2-oxoglutarate + L-histidinol phosphate  (cytoplasm)

243. arm_r_0018_REV
   2-oxoglutarate + L-2-aminoadipate -> pmet_r_0018_REV  (cytoplasm)

244. r_0018_REVNo1
   pmet_r_0018_REV + 9.99201e-07 prot_P10356 -> 2-oxoadipic acid + L-glutamate  (cytoplasm)

245. r_0918No1
   4.92169e-06 prot_P33330 + 3-phospho-hydroxypyruvate + L-glutamate -> 2-oxoglutarate + 3-phospho-serine  (cytoplasm)

246. r_0659_REVNo1
   1.08932e-06 prot_P41939 + 2-oxoglutarate + carbon dioxide + NADPH -> isocitrate + NADP(+)  (cytoplasm)

247. r_0662No1
   2.10438e-05 prot_P28240 + isocitrate -> glyoxylate + succinate  (cytoplasm)

248. arm_r_0716
   acetyl-CoA + glyoxylate + H2O -> pmet_r_0716  (cytoplasm)

249. r_0716No1
   pmet_r_0716 + 1.44676e-05 prot_P21826 -> (S)-malate + coenzyme A + H+  (cytoplasm)

250. r_0716No2
   pmet_r_0716 + 1.44676e-05 prot_P30952 -> (S)-malate + coenzyme A + H+  (cytoplasm)

251. r_2305_REVNo1
   9.69218e-07 prot_P19414 + isocitrate -> cis-aconitate + H2O  (cytoplasm)

252. spontaneous cis-aconitate(3-) to trans-aconitate (r_1009)
   cis-aconitate -> trans-aconitate  (cytoplasm)

253. spontaneous cis-aconitate(3-) to trans-aconitate (reversible) (r_1009_REV)
   trans-aconitate -> cis-aconitate  (cytoplasm)

254. r_2305No1
   9.69218e-07 prot_P19414 + cis-aconitate + H2O -> isocitrate  (cytoplasm)

255. r_0303_REVNo1
   9.69218e-07 prot_P19414 + cis-aconitate + H2O -> citrate  (cytoplasm)

256. r_0303No1
   9.69218e-07 prot_P19414 + citrate -> cis-aconitate + H2O  (cytoplasm)

257. r_1063_REVNo1
   5.55556e-07 prot_P53090 + 2-oxoglutarate + L-tyrosine -> 3-(4-hydroxyphenyl)pyruvate + L-glutamate  (cytoplasm)

258. r_0989No1
   6.94444e-08 prot_P38999 + H+ + L-allysine + L-glutamate + NADPH -> H2O + L-saccharopine + NADP(+)  (cytoplasm)

259. r_0988No1
   1.47754e-05 prot_P38998 + H2O + L-saccharopine + NAD -> 2-oxoglutarate + H+ + L-lysine + NADH  (cytoplasm)

260. r_0851_REVNo1
   2.31481e-07 prot_P53090 + keto-phenylpyruvate + L-glutamate -> 2-oxoglutarate + L-phenylalanine  (cytoplasm)

261. r_2117No1
   9.81547e-07 prot_P38840 + L-phenylalanine + pyruvate -> keto-phenylpyruvate + L-alanine  (cytoplasm)

262. r_2118No1
   9.81547e-07 prot_P38840 + keto-phenylpyruvate + L-tryptophan -> indole-3-pyruvate + L-phenylalanine  (cytoplasm)

263. r_2117_REVNo1
   1.80375e-07 prot_P38840 + keto-phenylpyruvate + L-alanine -> L-phenylalanine + pyruvate  (cytoplasm)

264. r_2119_REVNo1
   1.9984e-06 prot_P38840 + L-tyrosine + pyruvate -> 3-(4-hydroxyphenyl)pyruvate + L-alanine  (cytoplasm)

265. r_2112_REVNo1
   1.80375e-07 prot_P47039 + L-alanine + kynurenic acid -> L-kynurenine + pyruvate  (cytoplasm)

266. r_0670No1
   1.73611e-05 prot_Q05979 + H2O + L-kynurenine -> anthranilate + H+ + L-alanine  (cytoplasm)

267. r_0671No1
   0.000136836 prot_P38169 + H+ + L-kynurenine + NADPH + oxygen -> 3-hydroxy-L-kynurenine + H2O + NADP(+)  (cytoplasm)

268. r_0045No1
   7.93651e-05 prot_Q05979 + 3-hydroxy-L-kynurenine + H2O -> 3-hydroxyanthranilate + L-alanine  (cytoplasm)

269. r_0917No1
   3.45495e-07 prot_P42941 + 3-phospho-serine + H2O -> L-serine + phosphate  (cytoplasm)

270. r_0689No1
   9.67867e-07 prot_P25379 + L-serine -> ammonium + pyruvate  (cytoplasm)

271. r_1055No1
   5.76183e-06 prot_P00931 + 1-C-(indol-3-yl)glycerol 3-phosphate + L-serine -> glyceraldehyde 3-phosphate + H2O + L-tryptophan  (cytoplasm)

272. arm_r_0486
   glyceraldehyde 3-phosphate + NAD + phosphate -> pmet_r_0486  (cytoplasm)

273. r_0486No1
   pmet_r_0486 + 1.12461e-05 prot_P00359 -> 1,3-bisphospho-D-glycerate + H+ + NADH  (cytoplasm)

274. r_0892No1
   5.17566e-07 prot_P00560 + 1,3-bisphospho-D-glycerate + ADP -> 3-phosphoglycerate + ATP  (cytoplasm)

275. arm_r_0891
   3-phosphoglycerate + NAD -> pmet_r_0891  (cytoplasm)

276. r_0891No1
   pmet_r_0891 + 9.82589e-08 prot_P40054 -> 3-phospho-hydroxypyruvate + H+ + NADH  (cytoplasm)

277. r_0891No2
   pmet_r_0891 + 9.82589e-08 prot_P40510 -> 3-phospho-hydroxypyruvate + H+ + NADH  (cytoplasm)

278. r_0892_REVNo1
   5.17566e-07 prot_P00560 + 3-phosphoglycerate + ATP -> 1,3-bisphospho-D-glycerate + ADP  (cytoplasm)

279. arm_r_0486_REV
   1,3-bisphospho-D-glycerate + H+ + NADH -> pmet_r_0486_REV  (cytoplasm)

280. r_0486_REVNo1
   pmet_r_0486_REV + 1.12461e-05 prot_P00359 -> glyceraldehyde 3-phosphate + NAD + phosphate  (cytoplasm)

281. r_1048No1
   7.80275e-06 prot_P15019 + glyceraldehyde 3-phosphate + sedoheptulose 7-phosphate -> D-erythrose 4-phosphate + D-fructose 6-phosphate  (cytoplasm)

282. arm_r_1050
   D-erythrose 4-phosphate + D-xylulose 5-phosphate -> pmet_r_1050  (cytoplasm)

283. r_1050No1
   pmet_r_1050 + 4.02576e-06 prot_P33315 -> D-fructose 6-phosphate + glyceraldehyde 3-phosphate  (cytoplasm)

284. arm_r_0090
   ATP + D-fructose 6-phosphate -> pmet_r_0090  (cytoplasm)

285. r_0090No1
   pmet_r_0090 + 5.24109e-06 prot_P40433 -> ADP + beta-D-fructose 2,6-bisphosphate + H+  (cytoplasm)

286. r_0448No1
   0.00277778 prot_P32604 + beta-D-fructose 2,6-bisphosphate + H2O -> D-fructose 6-phosphate + phosphate  (cytoplasm)

287. r_0477No1
   7.82473e-06 prot_P14742 + D-fructose 6-phosphate + L-glutamine -> alpha-D-glucosamine 6-phosphate + L-glutamate  (cytoplasm)

288. glucosamine-6-phosphate deaminase (r_0465)
   alpha-D-glucosamine 6-phosphate + H2O -> ammonium + D-fructose 6-phosphate  (cytoplasm)

289. r_0886No1
   7.78089e-07 prot_P16862 + 7.78089e-07 prot_Q3E786 + ATP + D-fructose 6-phosphate -> ADP + D-fructose 1,6-bisphosphate + H+  (cytoplasm)

290. r_0449No1
   3.98533e-06 prot_P09201 + D-fructose 1,6-bisphosphate + H2O -> D-fructose 6-phosphate + phosphate  (cytoplasm)

291. r_0467_REVNo1
   4.2735e-07 prot_Q3E820 + D-fructose 6-phosphate -> D-glucose 6-phosphate  (cytoplasm)

292. r_0467No1
   1.00462e-07 prot_Q3E820 + D-glucose 6-phosphate -> D-fructose 6-phosphate  (cytoplasm)

293. r_0723_REVNo1
   1.97006e-06 prot_P29952 + D-fructose 6-phosphate -> D-mannose 6-phosphate  (cytoplasm)

294. r_0723No1
   1.38889e-05 prot_P29952 + D-mannose 6-phosphate -> D-fructose 6-phosphate  (cytoplasm)

295. r_1048_REVNo1
   7.80275e-06 prot_P15019 + D-erythrose 4-phosphate + D-fructose 6-phosphate -> glyceraldehyde 3-phosphate + sedoheptulose 7-phosphate  (cytoplasm)

296. arm_r_1049_REV
   glyceraldehyde 3-phosphate + sedoheptulose 7-phosphate -> pmet_r_1049_REV  (cytoplasm)

297. r_1049_REVNo1
   pmet_r_1049_REV + 4.02576e-06 prot_P33315 -> D-xylulose 5-phosphate + ribose-5-phosphate  (cytoplasm)

298. arm_r_1049
   D-xylulose 5-phosphate + ribose-5-phosphate -> pmet_r_1049  (cytoplasm)